One subsystem of scoGEM_before_transporter_addition (Sco-GEM), a genome-scale metabolic model of Streptomyces coelicolor A3(2): 6 reactions and 4 genes.
The model file names no subsystems; reactions are grouped by the subsystem or pathway that their identifiers have in BiGG, VMH, KEGG or MetaCyc, so a group may be only a fragment of its pathway.

1. Deaminido NAD diphosphatase, EC 3.6.1.22
   Deamino-NAD+ + H2O => AMP + 2 H+ + Nicotinate D-ribonucleotide  (cytoplasm)
   Genes: SCO5186

2. Nicotinate D-ribonucleotide phosphohydrolase, EC 3.1.3.5
   H2O + Nicotinate D-ribonucleotide => nicotinate nucleoside + Phosphate  (cytoplasm)
   Genes: SCO4152

3. Purine-nucleoside phosphorylase, EC 2.4.2.1
   H+ + Nicotinate + alpha-D-Ribose 1-phosphate <=> nicotinate nucleoside + Phosphate  (cytoplasm)
   Genes: SCO4917

4. NAD synthase (glutamine-hydrolysing), EC 6.3.5.1
   ATP + Deamino-NAD+ + L-Glutamine + H2O => AMP + L-Glutamate + H+ + Nicotinamide adenine dinucleotide + Diphosphate  (cytoplasm)
   Genes: SCO2238

5. Purine-nucleoside phosphorylase, EC 2.4.2.1
   H+ + Nicotinamide + alpha-D-Ribose 1-phosphate <=> Phosphate + N-Ribosylnicotinamide  (cytoplasm)
   Genes: SCO4917

6. Adenosine kinase, EC 3.1.3.5
   Phosphate + N-Ribosylnicotinamide <=> H2O + NMN  (cytoplasm)
   Genes: SCO4152

Genes: SCO5186, SCO2238, SCO4152, SCO4917

Subsystem: NAD Metabolism